Pathway: Taurine and hypotaurine metabolism - Corynebacterium pseudotuberculosis C231
KEGG pathway cpq00430
Organism: Corynebacterium pseudotuberculosis C231 (Prokaryotes > Bacteria > Actinomycetota > Corynebacterium)
Derived from the reference map by orthology, which does not show that the pathway is active here.
Class: Metabolism > Metabolism of other amino acids

Phosphate acetyltransferase-acetate kinase pathway, acetyl-CoA => acetate (module M00579, complete in this genome):
Step 1: Acetyl-CoA <=> Acetyl phosphate. Acetyl-CoA + Orthophosphate <=> CoA + Acetyl phosphate (R00230, EC 2.3.1.8). Catalysed by phosphate acetyltransferase: CPC231_09275.
Step 2: Acetyl phosphate <=> Acetate. ATP + Acetate <=> ADP + Acetyl phosphate (R00315, EC 2.7.2.1). Catalysed by acetate kinase: CPC231_09270.

Further reactions:
* L-Alanine <=> Pyruvate. L-Alanine + NAD+ + H2O <=> Pyruvate + Ammonia + NADH + H+ (R00396, EC 1.4.1.1). Catalysed by alanine dehydrogenase: ald (CPC231_06765).

Modules complete in this genome:
* Phosphate acetyltransferase-acetate kinase pathway, acetyl-CoA => acetate (M00579)
